# Acarbose and validamycin biosynthesis - Hydrogenophaga sp. BPS33
KEGG pathway hyn00525
Organism: Hydrogenophaga sp. BPS33 (Prokaryotes > Bacteria > Betaproteobacteria > Hydrogenophaga)
Projected from a reference pathway through KEGG orthologs, so not all of it need apply to this organism.
Class: Metabolism > Biosynthesis of other secondary metabolites

## Reactions
* D-Glucose 1-phosphate => dTDP-glucose. dTTP + D-Glucose 1-phosphate <=> Diphosphate + dTDP-glucose (R02328, EC 2.7.7.24). Catalysed by glucose-1-phosphate thymidylyltransferase: rfbA (F9K07_02195).
* dTDP-glucose => dTDP-4-oxo-6-deoxy-D-glucose. dTDP-glucose <=> dTDP-4-oxo-6-deoxy-D-glucose + H2O (R06513, EC 4.2.1.46). Catalysed by dTDP-glucose 4,6-dehydratase: rfbB (F9K07_02205).

## Compounds on the reference map, across all species
D-Glucose 1-phosphate; dTDP-glucose; dTDP-4-amino-4,6-dideoxy-D-glucose; Acarbose; dTDP-4-oxo-6-deoxy-D-glucose; Validamycin A; 2-epi-5-epi-Valiolone; 2-epi-5-epi-Valiolone 7-phosphate; 5-epi-Valiolone 7-phosphate; 5-epi-Valiolone; 2-Keto-5-epi-valiolone; Valienone; Valienone 7-phosphate; Salbostatin; Cetoniacytone A; Validoxylamine A; alpha-D-Sedoheptulopyranose 7-phosphate; Acarbose 7IV-phosphate; 5-epi-Valiolol 7-phosphate; 1-epi-Valienol 7-phosphate; 1,7-Diphospho-1-epi-valienol; NDP-1-epi-valienol 7-phosphate; dTDP-acarviose-7-phosphate; 1-epi-Valienol 1-phosphate; NDP-1-epi-valienol; Salbostatin 6'-phosphate; Validamine 7-phosphate; Validone 7-phosphate; Validoxylamine A 7'-phosphate; 2-Amino-5-epi-valiolone; 2-Aminovalienone; Cetoniacytone B; Validamycin B; Valienol 1-phosphate; GDP-valienol; Valienol 7-phosphate

## Related pathways
* Pentose phosphate pathway; Amino sugar and nucleotide sugar metabolism
